# Lipopolysaccharide biosynthesis - Chlamydia trachomatis RC-F/69
KEGG pathway ctcf00540
Organism: Chlamydia trachomatis RC-F/69 (Prokaryotes > Bacteria > Chlamydiota > Chlamydia)
Genes are placed on KEGG's reference pathway by orthology. The organism may not use every step.
Class: Metabolism > Glycan biosynthesis and metabolism

[KDO2-lipid A biosynthesis, Raetz pathway, LpxL-LpxM type (module M00060, partly present)]
(1) UDP-N-acetyl-alpha-D-glucosamine => UDP-3-O-(3-hydroxytetradecanoyl)-N-acetylglucosamine. (3R)-3-Hydroxytetradecanoyl-[acyl-carrier protein] + UDP-N-acetyl-alpha-D-glucosamine <=> Acyl-carrier protein + UDP-3-O-(3-hydroxytetradecanoyl)-N-acetylglucosamine (R04567, EC 2.3.1.129). Catalysed by UDP-N-acetylglucosamine acyltransferase: CTRC69_02825.
(2) UDP-3-O-(3-hydroxytetradecanoyl)-N-acetylglucosamine => UDP-3-O-(3-hydroxytetradecanoyl)-D-glucosamine. UDP-3-O-(3-hydroxytetradecanoyl)-N-acetylglucosamine + H2O <=> UDP-3-O-(3-hydroxytetradecanoyl)-D-glucosamine + Acetate (R04587, EC 3.5.1.108). Catalysed by UDP-3-O-[3-hydroxymyristoyl] N-acetylglucosamine deacetylase: lpxC (CTRC69_02835).
(3) UDP-3-O-(3-hydroxytetradecanoyl)-D-glucosamine => UDP-2,3-bis(3-hydroxytetradecanoyl)glucosamine. UDP-3-O-(3-hydroxytetradecanoyl)-D-glucosamine + (3R)-3-Hydroxytetradecanoyl-[acyl-carrier protein] <=> UDP-2,3-bis(3-hydroxytetradecanoyl)glucosamine + Acyl-carrier protein (R04550, EC 2.3.1.191). Catalysed by UDP-3-O-[3-hydroxymyristoyl] glucosamine N-acyltransferase: lpxD (CTRC69_01270).
(4) UDP-2,3-bis(3-hydroxytetradecanoyl)glucosamine => Lipid X. Reaction R04549. No gene is listed for this step.
(5) UDP-2,3-bis(3-hydroxytetradecanoyl)glucosamine + Lipid X => Lipid A disaccharide. UDP-2,3-bis(3-hydroxytetradecanoyl)glucosamine + Lipid X <=> UDP + Lipid A disaccharide (R04606, EC 2.4.1.182). Catalysed by lipid-A-disaccharide synthase: lpxB (CTRC69_02160).
(6) Lipid A disaccharide => 2,3,2'3'-Tetrakis(3-hydroxytetradecanoyl)-D-glucosaminyl-1,6-beta-D-glucosamine 1,4'-bisphosphate. ATP + Lipid A disaccharide <=> ADP + 2,3,2'3'-Tetrakis(3-hydroxytetradecanoyl)-D-glucosaminyl-1,6-beta-D-glucosamine 1,4'-bisphosphate (R04657, EC 2.7.1.130). Catalysed by tetraacyldisaccharide 4'-kinase: lpxK (CTRC69_02115).
(7) 2,3,2'3'-Tetrakis(3-hydroxytetradecanoyl)-D-glucosaminyl-1,6-beta-D-glucosamine 1,4'-bisphosphate => 3-Deoxy-D-manno-octulosonyl-lipid IV(A). 2,3,2'3'-Tetrakis(3-hydroxytetradecanoyl)-D-glucosaminyl-1,6-beta-D-glucosamine 1,4'-bisphosphate + CMP-3-deoxy-D-manno-octulosonate <=> 3-Deoxy-D-manno-octulosonyl-lipid IV(A) + CMP (R04658, EC 2.4.99.12). Catalysed by 3-deoxy-D-manno-octulosonic-acid transferase: CTRC69_01090.
(8) 3-Deoxy-D-manno-octulosonyl-lipid IV(A) => KDO2-lipid IVA. 3-Deoxy-D-manno-octulosonyl-lipid IV(A) + CMP-3-deoxy-D-manno-octulosonate <=> KDO2-lipid IVA + CMP (R05074, EC 2.4.99.13). Catalysed by 3-deoxy-D-manno-octulosonic-acid transferase: CTRC69_01090.
(9) KDO2-lipid IVA => Lauroyl-KDO2-lipid IV(A). Dodecanoyl-[acyl-carrier protein] + KDO2-lipid IVA <=> Lauroyl-KDO2-lipid IV(A) + Acyl-carrier protein (R05146, EC 2.3.1.241). Catalysed by Kdo2-lipid IVA lauroyltransferase/acyltransferase: CTRC69_00055.
(10) Lauroyl-KDO2-lipid IV(A) => KDO2-lipid A. Reaction R05075. No gene is listed for this step.

[Further reactions]
D-Arabinose 5-phosphate => 3-Deoxy-D-manno-octulosonate 8-phosphate. 3-Deoxy-D-manno-octulosonate 8-phosphate + Orthophosphate <=> Phosphoenolpyruvate + D-Arabinose 5-phosphate + H2O (R03254, EC 2.5.1.55). Catalysed by 2-dehydro-3-deoxyphosphooctonate aldolase (KDO 8-P synthase): CTRC69_03490.
3-Deoxy-D-manno-octulosonate => CMP-3-deoxy-D-manno-octulosonate. CTP + 3-Deoxy-D-manno-octulosonate <=> Diphosphate + CMP-3-deoxy-D-manno-octulosonate (R03351, EC 2.7.7.38). Catalysed by 3-deoxy-manno-octulosonate cytidylyltransferase (CMP-KDO synthetase): CTRC69_00960.
Octadecanoyl-[acyl-carrier protein] + H. pylori KDO2-lipid IVA <=> Stearoyl-KDO2-lipid IVA + Acyl-carrier protein (R12193, EC 2.3.1.-). Catalysed by Kdo2-lipid IVA lauroyltransferase/acyltransferase: CTRC69_00055.
D-Arabinose 5-phosphate <=> D-Ribulose 5-phosphate (R01530, EC 5.3.1.13). Catalysed by arabinose-5-phosphate isomerase: CTRC69_02100.
3-Deoxy-D-manno-octulosonyl-lipid IV(A) + CMP-3-deoxy-D-manno-octulosonate <=> Di[3-deoxy-D-manno-octulosonyl]-lipid IV(A) + CMP (R06285, EC 2.4.99.13). Catalysed by 3-deoxy-D-manno-octulosonic-acid transferase: CTRC69_01090.
